Streptomycin biosynthesis in Lactobacillus brevis KB290
Subsystem of Path2Models BMID000000142807, a genome-scale metabolic model of Lactobacillus brevis KB290. It holds 7 reactions and 8 genes.
The model assigns no subsystems; reactions are grouped by the KEGG pathway of their KEGG reaction, so a group may be only a fragment of its pathway. Arrows are two-way because the pipeline did not curate directions.

1. ATP:D-glucose 6-phosphotransferase (MNXR2720_i), EC 2.7.1.1, 2.7.1.2
   H(+) + beta-D-glucose 6-phosphate(2-) + ADP <=> ATP + D-glucopyranose  (intracellular)
   Genes: LVISKB_0974 or LVISKB_2108

2. 1D-myo-Inositol 3-phosphate phosphohydrolase (MNXR3546_i), EC 3.1.3.25
   H2O + 1D-myo-inositol 3-phosphate(2-) <=> myo-inositol + phosphate  (intracellular)
   Genes: LVISKB_1349

3. dTDP-6-deoxy-L-talose:NADP+ 4-oxidoreductase (MNXR19172_i), EC 1.1.1.133, 1.1.1.134
   H(+) + dTDP-4-dehydro-6-deoxy-L-mannose(2-) + NADPH <=> NADP(+) + dTDP-6-deoxy-beta-L-mannose  (intracellular)
   Genes: LVISKB_1572

4. dTDP-4-dehydro-6-deoxy-D-glucose 3,5-epimerase (MNXR20325_i), EC 5.1.3.13
   dTDP-4-dehydro-6-deoxy-L-mannose(2-) <=> dTDP-4-dehydro-6-deoxy-alpha-D-glucose  (intracellular)
   Genes: LVISKB_1574

5. dTDPglucose 4,6-hydro-lyase (MNXR5009_i), EC 4.2.1.46
   H2O + dTDP-4-dehydro-6-deoxy-alpha-D-glucose <=> dTDP-alpha-D-glucose  (intracellular)
   Genes: LVISKB_1573

6. dTTP:alpha-D-glucose-1-phosphate thymidylyltransferase (MNXR31449_i), EC 2.7.7.24, 2.7.7.33
   H(+) + diphosphate(3-) + dTDP-alpha-D-glucose <=> H(+) + dTTP(3-) + alpha-D-glucose 1-phosphate(2-)  (intracellular)
   Genes: LVISKB_1575

7. alpha-D-Glucose 1-phosphate 1,6-phosphomutase (MNXR53829_i), EC 5.4.2.2, 5.4.2.5
   beta-D-glucose 6-phosphate(2-) <=> alpha-D-glucose 1-phosphate(2-)  (intracellular)
   Genes: LVISKB_1891

Genes: LVISKB_0974, LVISKB_2108, LVISKB_1349, LVISKB_1572, LVISKB_1574, LVISKB_1573, LVISKB_1575, LVISKB_1891